Glycolysis / Gluconeogenesis in an organism or community that the file does not name
Subsystem of acAMD-5 (celawson87/reverseEcology), a genome-scale metabolic model of an organism or community that the file does not name. It holds 12 reactions and 13 genes.
The model file names no subsystems; reactions are grouped by the subsystem or pathway that their identifiers have in BiGG, VMH, KEGG or MetaCyc, so a group may be only a fragment of its pathway.

1. 2-Phospho-D-glycerate hydro-lyase, EC 4.2.1.11
   2-Phospho-D-glycerate <-> H2O + Phosphoenolpyruvate  (cytosol)
   Genes: acAMD-5_CDS_618

2. ATP:pyruvate O2-phosphotransferase, EC 2.7.1.40
   ATP + Pyruvate <-> ADP + Phosphoenolpyruvate  (cytosol)
   Genes: acAMD-5_CDS_266

3. Acetaldehyde:NAD+ oxidoreductase, EC 1.2.1.3, 1.2.1.5
   H2O + NAD + Acetaldehyde -> NADH + Acetate + 2 H+  (cytosol)
   Genes: acAMD-5_CDS_454 or acAMD-5_CDS_455

4. Acetate:CoA ligase (AMP-forming), EC 6.2.1.1
   ATP + CoA + Acetate + H+ <-> PPi + AMP + Acetyl-CoA  (cytosol)
   Genes: acAMD-5_CDS_783

5. GTP:oxaloacetate carboxy-lyase (transphosphorylating), EC 4.1.1.32
   Oxaloacetate + GTP + H+ -> CO2 + GDP + Phosphoenolpyruvate  (cytosol)
   Genes: acAMD-5_CDS_671

6. D-Glyceraldehyde-3-phosphate:NAD+ oxidoreductase(phosphorylating), EC 1.2.1.12, 1.2.1.59
   NAD + Phosphate + Glyceraldehyde3-phosphate <-> NADH + 1,3-Bisphospho-D-glycerate  (cytosol)
   Genes: acAMD-5_CDS_1077

7. ATP:3-phospho-D-glycerate 1-phosphotransferase, EC 2.7.2.3
   ATP + H+ + 3-Phosphoglycerate <-> ADP + 1,3-Bisphospho-D-glycerate  (cytosol)
   Genes: acAMD-5_CDS_1078

8. alpha-D-Glucose 6-phosphate ketol-isomerase, EC 5.1.3.15, 5.3.1.9
   D-glucose-6-phosphate <-> beta-D-Glucose 6-phosphate  (cytosol)
   Genes: acAMD-5_CDS_1110

9. beta-D-Glucose 6-phosphate ketol-isomerase, EC 5.3.1.9
   beta-D-Glucose 6-phosphate <-> D-fructose-6-phosphate  (cytosol)
   Genes: acAMD-5_CDS_1110

10. D-Glyceraldehyde-3-phosphate ketol-isomerase, EC 5.3.1.1
   Glyceraldehyde3-phosphate <-> Glycerone-phosphate  (cytosol)
   Genes: acAMD-5_CDS_1079

11. pyruvate:thiamin diphosphate acetaldehydetransferase, EC 1.2.4.1, 2.2.1.6, 4.1.1.1
   Pyruvate + TPP + H+ -> CO2 + 2-Hydroxyethyl-ThPP  (cytosol)
   Genes: (acAMD-5_CDS_858 and acAMD-5_CDS_859) or acAMD-5_CDS_79

12. 2-(alpha-Hydroxyethyl)thiamine diphosphate:lipoamide, EC 1.2.4.1
   Lipoamide + 2-Hydroxyethyl-ThPP <-> TPP + S-Acetyldihydrolipoamide  (cytosol)
   Genes: acAMD-5_CDS_79